# Bacterial secretion system - Microbacterium sp. SGAir0570
KEGG pathway mics03070
Organism: Microbacterium sp. SGAir0570 (Prokaryotes > Bacteria > Actinomycetota > Microbacterium)
The steps and any description are KEGG's general ones. This genome's genes are matched to them by orthology.
Class: Environmental Information Processing > Membrane transport

Gram-negative bacteria secrete a wide range of proteins whose functions include biogenesis of organelles, such as pilli and flagella, nutrient acquisition, virulence, and efflux of drugs and other toxins. Six distinct secretion systems have been shown to mediate protein export through the inner and outer membranes of Gram-negative bacteria. These pathways are highly conserved throughout the Gram-negative bacterial species. In Gram-positive bacteria, secreted proteins are commonly translocated across the single membrane by the Sec pathway or the two-arginine (Tat) pathway.

## Genes
- secD (C1N74_06785): protein translocase subunit SecD [K03072]
- C1N74_06790: protein translocase subunit SecF [K03074]
- C1N74_04335: preprotein translocase subunit SecE [K03073]
- C1N74_06080: preprotein translocase subunit SecG [K03075]
- C1N74_13995: preprotein translocase subunit SecY [K03076]
- C1N74_06780: preprotein translocase subunit YajC [K03210]
- C1N74_03610: preprotein translocase YidC [K03217]
- C1N74_15960: membrane protein insertase YidC [K03217]
- C1N74_11955: preprotein translocase subunit SecA [K03070; EC 7.4.2.8]
- C1N74_07495: signal recognition particle-docking protein FtsY [K03110]
- C1N74_07525: signal recognition particle protein [K03106; EC 3.6.5.4]
- C1N74_08460: twin-arginine translocase TatA/TatE family subunit [K03116]
- C1N74_08870: Sec-independent protein translocase TatB [K03117]
- tatC (C1N74_08465): twin-arginine translocase subunit TatC [K03118]
